One subsystem of ecoli_k12-draft (kshitijtandon/fisabio-gapseq-workshop), a genome-scale metabolic model of an organism or community that the file does not name: 3 reactions and 21 genes.

- H+ + NADH + Q -> NAD + QH2 in the cytosol. NADH:ubiquinone oxidoreductase (EC 1.6.5.9), encoded by NP_415627.1 and NP_416779.2 and (NP_416780.1 or NP_416781.1 or NP_416784.1 or NP_416791.3 or NP_416982.1 or NP_417201.1) and NP_416783.1 and NP_416785.1 and NP_416786.4 and NP_416787.1 and NP_416788.1 and NP_416789.2 and (NP_416790.1 or NP_416977.1 or NP_417203.1).
- 2 H+ [cytosol] + 0.5 O2 [cytosol] + Ubiquinol-8 [cytosol] -> H2O [cytosol] + 2 H+ [extracellular space] + Ubiquinone-8 [cytosol]. cytochrome oxidase bd (ubiquinol-8: 2 protons) (periplasm) (EC 7.1.1.7, 1.10.3.14), encoded by (NP_415261.2 or NP_415497.1) and (NP_415262.1 or NP_415498.1).
- 4 H+ [cytosol] + O2 [cytosol] + 2 Ubiquinol-8 [cytosol] -> 2 H2O [cytosol] + 4 H+ [extracellular space] + 2 Ubiquinone-8 [cytosol]. ubiquinol oxidase (EC 7.1.1.7, 1.10.3.14), encoded by (NP_415261.2 or NP_415497.1) and (NP_415262.1 or NP_415498.1).

Subsystem: NADH to cytochrome bd oxidase electron transfer II